SRR9220031.asm1 (Gibbons-Lab/2021_microbiome_course_data): Membrane Lipid Metabolism
Organism: an organism or community that the file does not name
34 reactions and 4 genes.
The model file names no subsystems; reactions are grouped by the subsystem or pathway that their identifiers have in BiGG, VMH, KEGG or MetaCyc, so a group may be only a fragment of its pathway.

1. Acetyl-CoA C-acyltransferase (hexanoyl-CoA) (r) (ACACT3r), EC 2.3.1.9
   Acetyl-CoA + Hexanoyl-CoA (n-C6:0CoA) ⇌ 3-Oxooctanoyl-CoA + CoA  (cytosol)
   MetaNetX MNXR95197

2. 3-hydroxyacyl-CoA dehydrogenase (3-oxooctanoyl-CoA) (HACD3), EC 1.1.1.211, 1.1.1.35
   3-Oxooctanoyl-CoA + H+ + NADH ⇌ (S)-3-Hydroxyoctanoyl-CoA + NAD+  (cytosol)
   Genes: k141_62_24
   Rhea 31195, 31196; KEGG R04745; MetaNetX MNXR100544

3. 3-hydroxyacyl-CoA dehydratase (3-hydroxyoctanoyl-CoA) (ECOAH3), EC 4.2.1.17, 4.2.1.74
   (S)-3-Hydroxyoctanoyl-CoA ⇌ H2O + Trans-Oct-2-enoyl-CoA  (cytosol)
   Genes: k141_62_24
   Rhea 31199, 31200; KEGG R04746; MetaNetX MNXR97888

4. Acyl-CoA dehydrogenase (octanoyl-CoA) (ACOAD3f), EC 1.3.3.6, 1.3.8.7, 1.3.8.8, 1.3.99.-, 1.3.99.3
   FAD + Octanoyl-CoA (n-C8:0CoA) ⇌ FADH2 + Trans-Oct-2-enoyl-CoA  (cytosol)
   Rhea 30943, 30944; KEGG R03777; MetaNetX MNXR95304

5. 3-hydroxyacyl-CoA dehydrogenase (3-oxooctanoyl-CoA) (HACD3i), EC 1.1.1.211, 1.1.1.35
   (S)-3-Hydroxyoctanoyl-CoA + NAD+ → 3-Oxooctanoyl-CoA + H+ + NADH  (cytosol)
   Genes: k141_62_24
   Rhea 31195, 31196; KEGG R04745; MetaNetX MNXR100544

6. Acetyl-CoA C-acyltransferase (octanoyl-CoA) (r) (ACACT4r), EC 2.3.1.16, 2.3.1.9
   Acetyl-CoA + Octanoyl-CoA (n-C8:0CoA) ⇌ 3-Oxodecanoyl-CoA + CoA  (cytosol)
   Rhea 31087, 31088; KEGG R03778; MetaNetX MNXR95198

7. 3-hydroxyacyl-CoA dehydrogenase (3-oxodecanoyl-CoA) (HACD4), EC 1.1.1.211, 1.1.1.35
   3-Oxodecanoyl-CoA + H+ + NADH ⇌ (S)-3-Hydroxydecanoyl-CoA + NAD+  (cytosol)
   Genes: k141_62_24
   Rhea 31187, 31188; KEGG R04743; MetaNetX MNXR100545

8. 3-hydroxyacyl-CoA dehydratase (3-hydroxydecanoyl-CoA) (ECOAH4), EC 4.2.1.17, 4.2.1.74
   (S)-3-Hydroxydecanoyl-CoA ⇌ Trans-Dec-2-enoyl-CoA + H2O  (cytosol)
   Genes: k141_62_24
   Rhea 31191, 31192; KEGG R04744; MetaNetX MNXR97889

9. 3-hydroxyacyl-CoA dehydrogenase (3-oxodecanoyl-CoA) (HACD4i), EC 1.1.1.211, 1.1.1.35
   (S)-3-Hydroxydecanoyl-CoA + NAD+ → 3-Oxodecanoyl-CoA + H+ + NADH  (cytosol)
   Genes: k141_62_24
   Rhea 31187, 31188; KEGG R04743; MetaNetX MNXR100545

10. Acetyl-CoA carboxylase (ACCOAC), EC 6.4.1.2
   Acetyl-CoA + ATP + Bicarbonate → ADP + H+ + Malonyl CoA + Phosphate  (cytosol)
   Genes: k141_17_2 or k141_54_2 or (k141_17_2 and k141_54_2)
   Rhea 11308, 11309; KEGG R00742; MetaNetX MNXR95219

11. Malonyl-CoA-ACP transacylase (MCOATA), EC 2.3.1.-, 2.3.1.0, 2.3.1.39, 2.3.1.85, 2.3.1.86
   Acyl carrier protein + Malonyl CoA ⇌ CoA + Malonyl-[acyl-carrier protein]  (cytosol)
   Genes: k141_38_11
   KEGG R01626; MetaNetX MNXR101421

12. 3-cis-2-trans-enoyl-CoA isomerase (CTECOAI6), EC 5.3.3.8
   Tetradecenoyl-CoA (n-C14:1CoA) ⇌ Trans-Tetradec-2-enoyl-CoA  (cytosol)
   Genes: k141_62_24
   MetaNetX MNXR96940

13. 3-hydroxyacyl-CoA dehydratase (3-hydroxytetradecanoyl-CoA) (ECOAH6), EC 4.2.1.17, 4.2.1.74
   (S)-3-Hydroxytetradecanoyl-CoA ⇌ H2O + Trans-Tetradec-2-enoyl-CoA  (cytosol)
   Genes: k141_62_24
   Rhea 31171, 31172; KEGG R04740; MetaNetX MNXR97891

14. 3-cis-2-trans-enoyl-CoA isomerase (CTECOAI7), EC 5.3.3.8
   Hexadecenoyl-CoA (n-C16:1CoA) ⇌ Trans-Hexadec-2-enoyl-CoA  (cytosol)
   Genes: k141_62_24
   MetaNetX MNXR96941

15. 3-hydroxyacyl-CoA dehydratase (3-hydroxyhexadecanoyl-CoA) (ECOAH7), EC 4.2.1.17, 4.2.1.74
   (S)-3-Hydroxyhexadecanoyl-CoA ⇌ H2O + Trans-Hexadec-2-enoyl-CoA  (cytosol)
   Genes: k141_62_24
   Rhea 31163, 31164; KEGG R04738; MetaNetX MNXR97892

16. 3-cis-2-trans-enoyl-CoA isomerase (CTECOAI8), EC 5.3.3.8
   Octadecenoyl-CoA (n-C18:1CoA) ⇌ Trans-Octadec-2-enoyl-CoA  (cytosol)
   Genes: k141_62_24
   MetaNetX MNXR96942

17. 3-hydroxyacyl-CoA dehydratase (3-hydroxyoctadecanoyl-CoA) (ECOAH8), EC 4.2.1.134, 4.2.1.17
   (S)-3-Hydroxyoctadecanoyl-CoA ⇌ H2O + Trans-Octadec-2-enoyl-CoA  (cytosol)
   Genes: k141_62_24
   MetaNetX MNXR97893

18. 3-hydroxyacyl-CoA dehydrogenase (3-hydroxyacyl-CoA dehydrogenase (3-oxovaleryl-CoA)) (HVCD)
   3-Ocopentanoyl-CoA + H+ + NADH ⇌ 3-Hydroxypentoyl-CoA + NAD+  (cytosol)
   Genes: k141_62_24
   MetaNetX MNXR100745

19. 3-hydroxyacyl-CoA dehydratase (3-hydroxypentanoyl-CoA) (VECOAH)
   3-Hydroxypentoyl-CoA ⇌ H2O + Pent-2-enoyl-CoA  (cytosol)
   Genes: k141_62_24
   MetaNetX MNXR105198

20. 3-hydroxyacyl-CoA dehydratase (3-hydroxybutanoyl-CoA) (ECOAH1), EC 4.2.1.150, 4.2.1.17, 4.2.1.55
   (S)-3-Hydroxybutanoyl-CoA ⇌ Crotonoyl-CoA + H2O  (cytosol)
   Genes: k141_62_24
   Rhea 26558, 26559; KEGG R03026; MetaNetX MNXR97883

21. 3-hydroxyacyl-CoA dehydratase (3-hydroxyhexanoyl-CoA) (ECOAH2), EC 4.2.1.17, 4.2.1.74
   (S)-3-Hydroxyhexanoyl-CoA ⇌ H2O + Trans-Hex-2-enoyl-CoA  (cytosol)
   Genes: k141_62_24
   Rhea 30547, 30548; KEGG R04749; MetaNetX MNXR97886

22. 3-hydroxyacyl-CoA dehydratase (3-hydroxydodecanoyl-CoA) (ECOAH5), EC 4.2.1.17, 4.2.1.74
   (S)-3-Hydroxydodecanoyl-CoA ⇌ Trans-Dodec-2-enoyl-CoA + H2O  (cytosol)
   Genes: k141_62_24
   Rhea 31075, 31076; KEGG R04170; MetaNetX MNXR97890

23. 3-hydroxyacyl-CoA dehydrogenase (acetoacetyl-CoA) (HACD1), EC 1.1.1.35
   Acetoacetyl-CoA + H+ + NADH ⇌ (S)-3-Hydroxybutanoyl-CoA + NAD+  (cytosol)
   Genes: k141_62_24
   Rhea 30799, 30800; KEGG R01975; MetaNetX MNXR100541

24. 3-hydroxyacyl-CoA dehydrogenase (acetoacetyl-CoA) (HACD1i), EC 1.1.1.35
   (S)-3-Hydroxybutanoyl-CoA + NAD+ → Acetoacetyl-CoA + H+ + NADH  (cytosol)
   Genes: k141_62_24
   Rhea 30799, 30800; KEGG R01975; MetaNetX MNXR100541

25. 3-hydroxyacyl-CoA dehydrogenase (3-oxohexanoyl-CoA) (HACD2), EC 1.1.1.211, 1.1.1.35
   3-Oxohexanoyl-CoA + H+ + NADH ⇌ (S)-3-Hydroxyhexanoyl-CoA + NAD+  (cytosol)
   Genes: k141_62_24
   Rhea 31143, 31144; KEGG R04748; MetaNetX MNXR100543

26. 3-hydroxyacyl-CoA dehydrogenase (3-oxohexanoyl-CoA) (HACD2i), EC 1.1.1.211, 1.1.1.35
   (S)-3-Hydroxyhexanoyl-CoA + NAD+ → 3-Oxohexanoyl-CoA + H+ + NADH  (cytosol)
   Genes: k141_62_24
   Rhea 31143, 31144; KEGG R04748; MetaNetX MNXR100543

27. 3-hydroxyacyl-CoA dehydrogenase (3-oxododecanoyl-CoA) (HACD5), EC 1.1.1.211, 1.1.1.35
   3-Oxododecanoyl-CoA + H+ + NADH ⇌ (S)-3-Hydroxydodecanoyl-CoA + NAD+  (cytosol)
   Genes: k141_62_24
   Rhea 31179, 31180; KEGG R04741; MetaNetX MNXR100546

28. 3-hydroxyacyl-CoA dehydrogenase (3-oxododecanoyl-CoA) (HACD5i), EC 1.1.1.211, 1.1.1.35
   (S)-3-Hydroxydodecanoyl-CoA + NAD+ → 3-Oxododecanoyl-CoA + H+ + NADH  (cytosol)
   Genes: k141_62_24
   Rhea 31179, 31180; KEGG R04741; MetaNetX MNXR100546

29. 3-hydroxyacyl-CoA dehydrogenase (3-oxotetradecanoyl-CoA) (HACD6), EC 1.1.1.211, 1.1.1.35
   3-Oxotetradecanoyl-CoA + H+ + NADH ⇌ (S)-3-Hydroxytetradecanoyl-CoA + NAD+  (cytosol)
   Genes: k141_62_24
   Rhea 31167, 31168; KEGG R04739; MetaNetX MNXR100547

30. 3-hydroxyacyl-CoA dehydrogenase (3-oxotetradecanoyl-CoA) (HACD6i), EC 1.1.1.211, 1.1.1.35
   (S)-3-Hydroxytetradecanoyl-CoA + NAD+ → 3-Oxotetradecanoyl-CoA + H+ + NADH  (cytosol)
   Genes: k141_62_24
   Rhea 31167, 31168; KEGG R04739; MetaNetX MNXR100547

31. 3-hydroxyacyl-CoA dehydrogenase (3-oxohexadecanoyl-CoA) (HACD7), EC 1.1.1.211, 1.1.1.35
   3-Oxohexadecanoyl-CoA + H+ + NADH ⇌ (S)-3-Hydroxyhexadecanoyl-CoA + NAD+  (cytosol)
   Genes: k141_62_24
   Rhea 31159, 31160; KEGG R04737; MetaNetX MNXR100548

32. 3-hydroxyacyl-CoA dehydrogenase (3-oxohexadecanoyl-CoA) (HACD7i), EC 1.1.1.211, 1.1.1.35
   (S)-3-Hydroxyhexadecanoyl-CoA + NAD+ → 3-Oxohexadecanoyl-CoA + H+ + NADH  (cytosol)
   Genes: k141_62_24
   Rhea 31159, 31160; KEGG R04737; MetaNetX MNXR100548

33. 3-hydroxyacyl-CoA dehydrogenase (3-oxooctadecanoyl-CoA), peroxisomal (HACD8), EC 1.1.1.35
   3-Oxooctadecanoyl-CoA + H+ + NADH ⇌ (S)-3-Hydroxyoctadecanoyl-CoA + NAD+  (cytosol)
   Genes: k141_62_24
   MetaNetX MNXR100549

34. 3-hydroxyacyl-CoA dehydrogenase (3-oxooctadecanoyl-CoA) (HACD8i), EC 1.1.1.35
   (S)-3-Hydroxyoctadecanoyl-CoA + NAD+ → 3-Oxooctadecanoyl-CoA + H+ + NADH  (cytosol)
   Genes: k141_62_24
   MetaNetX MNXR100549

Genes: k141_17_2, k141_54_2, k141_62_24, k141_38_11